One subsystem of 940296.3 (emmamglass/PATHGENN), a genome-scale metabolic model of Neisseria gonorrhoeae TCDC-NG08107: 11 reactions and 15 genes.
The model file names no subsystems; reactions are grouped by the subsystem or pathway that their identifiers have in BiGG, VMH, KEGG or MetaCyc, so a group may be only a fragment of its pathway.
Identifiers like acti:UA75_05545 are KEGG genes, often of other species, which seem to stand in for this genome's matching genes.

1. (S)-Malate:(acceptor) oxidoreductase, EC 1.1.5.4
   L-Malate + FAD <-> Oxaloacetate + FADH2  (cytosol)
   Genes: acti:UA75_05545 or ngo:NGO1980 or art:Arth_2549

2. Phosphoenolpyruvate Carboxylase, EC 4.1.1.31
   H2O + CO2 + Phosphoenolpyruvate <-> Phosphate + Oxaloacetate + H+  (cytosol)
   Genes: ngk:NGK_2216

3. (R)-S-Lactoylglutathione methylglyoxal-lyase (isomerizing), EC 4.4.1.5
   (R)-S-Lactoylglutathione <-> 2-Oxopropanal + GSH  (cytosol)
   Genes: ngk:NGK_2048

4. Glyoxalase Ii, EC 3.1.2.6
   H2O + (R)-S-Lactoylglutathione <-> GSH + H+ + D-Lactate  (cytosol)
   Genes: ngo:NGO1187 or ngk:NGK_2203

5. D-Lactate Dehydrogenase, EC 1.1.1.28
   D-Lactate + NAD <-> NADH + Pyruvate + H+  (cytosol)
   Genes: ngk:NGK_1561 or ngo:NGO0890

6. ATP:pyruvate, water phosphotransferase, EC 2.7.9.2
   H2O + ATP + Pyruvate -> Phosphate + AMP + Phosphoenolpyruvate + 3 H+  (cytosol)
   Genes: ngk:NGK_0330

7. NTP:pyruvate O2-phosphotransferase, EC 2.7.1.40
   NTP + Pyruvate <-> NDP + Phosphoenolpyruvate + H+  (cytosol)
   Genes: ngo:NGO1881

8. Aldehyde Dehydrogenase, EC 1.2.1.22, 1.2.1.23, 1.2.1.3
   H2O + NAD + 2-Oxopropanal <-> NADH + Pyruvate + 2 H+  (cytosol)
   Genes: nmm:NMBM01240149_0219 or ngk:NGK_2585

9. L-Lactate Dehydrogenase (Ferricytochrome), EC 1.1.2.3
   2 Cytochrome c3+ + L-Lactate <-> Pyruvate + 2 H+ + 2 Cytochrome c2+  (cytosol)
   Genes: ngk:NGK_1275

10. Malate Dehydrogenase (Oxaloacetate Decarboxylating) (Nadp+), EC 1.1.1.40
   NADP + L-Malate <-> NADPH + CO2 + Pyruvate  (cytosol)
   Genes: ngo:NGO0240

11. (S)-lactaldehyde:NAD+ oxidoreductase, EC 1.2.1.-, 1.2.1.21, 1.2.1.22
   L-Lactaldehyde + H2O + NAD <-> L-Lactate + NADH + 2 H+  (cytosol)
   Genes: nmm:NMBM01240149_0219 or ngk:NGK_2585

Subsystem: Pyruvate metabolism